Fatty acid oxidation in Homo sapiens (part 3 of 3)
Subsystem of blankName (saracardoso/Metabolic_Models), a genome-scale metabolic model of Homo sapiens. It holds 455 reactions and 65 genes.

306. RE3121R, EC 6.2.1.24
   H+ + NADPH + 3-oxo-docosa-7,10,13,16,19-all-cis-pentaenoyl-CoA <=> NADP+ + 3(S)-hydroxy-docosa-7,10,13,16,19-all-cis-pentaenoyl-CoA  (endoplasmic reticulum)
   Genes: ELOVL1
   Evidence: PMID 10970790

307. RE3122R, EC 1.2.1.48
   3(S)-hydroxy-docosa-7,10,13,16,19-all-cis-pentaenoyl-CoA <=> H2O + 2-trans-7,10,13,16,19-all-cis-docosahexaenoyl-CoA  (endoplasmic reticulum)
   Genes: ELOVL1
   Evidence: PMID 10970790

308. RE3119R, EC 1.14.11.18
   H+ + NADPH + 2-trans-7,10,13,16,19-all-cis-docosahexaenoyl-CoA <=> (7Z,10Z,13Z,16Z,19Z)-docosapentaenoyl-CoA + NADP+  (endoplasmic reticulum)
   Genes: ELOVL1
   Evidence: PMID 10970790

309. RE3147C
   (4Z,7Z,10Z,13Z,16Z,19Z)-docosahexaenoyl-CoA + 3 H+ + NADPH <=> (7Z,10Z,13Z,16Z)-docosatetraenoyl-CoA + NADP+  (cytosol)
   Evidence: PMID 10970790

310. RE3148C
   (7Z,10Z,13Z,16Z)-docosatetraenoyl-CoA + malonyl-CoA => 3-oxo-tetracosa-9,12,15,18,21-all-cis-pentaenoyl-CoA + CO2 + CoA + H+  (cytosol)
   Genes: ELOVL5 or ELOVL4 or ELOVL6 or ELOVL2
   Evidence: PMID 10970790 Closed in the default model.

311. RE3147R
   (4Z,7Z,10Z,13Z,16Z,19Z)-docosahexaenoyl-CoA + 3 H+ + NADPH <=> (7Z,10Z,13Z,16Z)-docosatetraenoyl-CoA + NADP+  (endoplasmic reticulum)
   Genes: ELOVL1
   Evidence: PMID 10970790

312. RE3161R
   H+ + linoleoyl-CoA + malonyl-CoA => CO2 + CoA + 3-oxoeicosa-cis,cis-11,14-dienoyl-CoA  (endoplasmic reticulum)
   Genes: ELOVL5 or ELOVL1 or ELOVL6 or ELOVL2
   Evidence: PMID 10970790

313. RE3162R
   H+ + NADPH + 3-oxoeicosa-cis,cis-11,14-dienoyl-CoA <=> NADP+ + (3S)-hydroxy-eicosa-cis,cis-11,14-dienoyl-CoA  (endoplasmic reticulum)
   Genes: ELOVL1
   Evidence: PMID 10970790

314. RE3163R
   (3S)-hydroxy-eicosa-cis,cis-11,14-dienoyl-CoA <=> H2O + trans,cis,cis-2,11,14-eicosatrienoyl-CoA  (endoplasmic reticulum)
   Genes: ELOVL1
   Evidence: PMID 10970790

315. RE3164R
   H+ + NADPH + trans,cis,cis-2,11,14-eicosatrienoyl-CoA <=> (11Z,14Z)-eicosadienoyl-CoA + NADP+  (endoplasmic reticulum)
   Genes: ELOVL1
   Evidence: PMID 10970790

316. RE3165R
   dihomo-gamma-linolenoyl-CoA + H+ + malonyl-CoA => CO2 + CoA + 3-oxo-docosa-cis,cis,cis-10,13,16-trienoyl-CoA  (endoplasmic reticulum)
   Genes: ELOVL5 or ELOVL1 or ELOVL6 or ELOVL2
   Evidence: PMID 10970790

317. RE3166R, EC 6.2.1.3
   H+ + NADPH + 3-oxo-docosa-cis,cis,cis-10,13,16-trienoyl-CoA <=> NADP+ + 3(S)-hydroxy-10,13,16-all-cis-docosatrienoyl-CoA  (endoplasmic reticulum)
   Genes: ELOVL1
   Evidence: PMID 10970790

318. RE3167R, EC 1.3.1.70
   3(S)-hydroxy-10,13,16-all-cis-docosatrienoyl-CoA <=> H2O + trans,cis,cis,cis-2,10,13,16-docosatetraenoyl-CoA  (endoplasmic reticulum)
   Genes: ELOVL1
   Evidence: PMID 10970790

319. RE3168R, EC 2.3.1.16
   H+ + NADPH + trans,cis,cis,cis-2,10,13,16-docosatetraenoyl-CoA <=> 10,13,16-docosatrienoyl-CoA + NADP+  (endoplasmic reticulum)
   Genes: ELOVL1
   Evidence: PMID 10970790

320. Transport of 2-Methylcrotonoyl Coenzyme A into Cytosol
   tiglyl-CoA [mitochondria] <=> tiglyl-CoA [cytosol]
   Genes: DBI
   Evidence: PMID 20511713, 11859412, 16908521, 8001684

321. Transport of (R)-3-Hydroxybutanoyl Coenzyme A into Cytosol
   (R)-3-hydroxybutanoyl-CoA [mitochondria] <=> (R)-3-hydroxybutanoyl-CoA [cytosol]
   Genes: DBI
   Evidence: PMID 20511713, 11859412, 16908521, 8001684

322. Transport of Decenoyl Carnitine into Extra Cellular Space
   Decenoyl Carnitine [cytosol] => Decenoyl Carnitine [extracellular]
   Evidence: PMID 19720082 Closed in the default model.

323. Transport of Butyryl Carnitine into the Extra Cellular Space, EC 1.1.1.62
   O-butanoylcarnitine [cytosol] => O-butanoylcarnitine [extracellular]
   Evidence: PMID 19720082 Closed in the default model.

324. Transport of Octenoyl Carnitine into the Extra Cellular Space
   Octenoyl Carnitine [cytosol] => Octenoyl Carnitine [extracellular]
   Evidence: PMID 12828998 Closed in the default model.

325. Transport of Octanoyl Carnitine into the Extra Cellular Space
   L-octanoylcarnitine [cytosol] => L-octanoylcarnitine [extracellular]
   Evidence: PMID 19720082 Closed in the default model.

326. Transport of Decanoate (N-C10:0) into the E.R. by Diffusion
   decanoic acid [cytosol] <=> decanoic acid [endoplasmic reticulum]
   Evidence: PMID 20086080, 16829065, 19801636, 10446294

327. Fatty Acid Omega Oxidation (Mc10->W-Ohmc10), Endoplasmatic Reticulum
   H+ + NADPH + O2 + decanoic acid => H2O + NADP+ + W-Hydroxydecanoicacid  (endoplasmic reticulum)
   Genes: CYP4F2 and CYP4F3

328. Transport of W-Hydroxydecanoic Acid by Diffusion
   W-Hydroxydecanoicacid [endoplasmic reticulum] <=> W-Hydroxydecanoicacid [cytosol]
   Evidence: PMID 10331655, 11478366

329. Fatty Acid Omega Oxidation (W-Ohmc10->Dc10)
   H2O + 2 NAD+ + W-Hydroxydecanoicacid => 3 H+ + 2 NADH + Sebacicacid  (cytosol)
   Genes: ALDH3A2 and ADH5

330. Activation of Sebacic Acidd
   ATP + CoA + Sebacicacid => AMP + PPi + Sebacoyl Coenzyme A  (cytosol)
   Evidence: PMID 16103133 Closed in the default model.

331. Transport of Dodecenoyl Carnitine into Extra Cellular Space
   Dodecenoyl Carnitine [cytosol] => Dodecenoyl Carnitine [extracellular]
   Evidence: PMID 20026021 Closed in the default model.

332. Transport of Decadienoyl Carnitine into the Extra Cellular Space
   Decadienoyl Carnitine [cytosol] => Decadienoyl Carnitine [extracellular]
   Evidence: PMID 21215187 Closed in the default model.

333. Absorption Or Uptake of 13-Docosenoic Acid into Cells
   ATP [cytosol] + cis-erucic acid [extracellular] + CoA [cytosol] => AMP [cytosol] + PPi [cytosol] + 13-Docosenoyl Coenzyme A [cytosol]
   Genes: SLC27A5 or SLC27A6 or SLC27A1 or SLC27A2 or SLC27A3 or SLC27A4
   Evidence: PMID 16868315, 17901542, 16357361, 17495600 Closed in the default model.

334. Transport of Docosanoic Acid by Diffusion
   behenic acid [cytosol] <=> behenic acid [endoplasmic reticulum]
   Evidence: PMID 10331655, 11478365

335. Fatty Acid Omega Oxidation by Hydroxylases (C22->C22Dc), Endoplasmatic Reticulum
   behenic acid + 2 H+ + 3 NADPH + 3 O2 => 4 H2O + 3 NADP+ + Docosanedioicacid  (endoplasmic reticulum)
   Genes: CYP4F2 and CYP4F3
   Evidence: PMID 15716582, 19783438 Closed in the default model.

336. Transport of Docosanedioic Acid by Diffusion
   Docosanedioicacid [endoplasmic reticulum] => Docosanedioicacid [cytosol]
   Evidence: PMID 10331655, 11478366 Closed in the default model.

337. Excretion of Docosanedioic Acid
   Docosanedioicacid [cytosol] <=> Docosanedioicacid [extracellular]
   Evidence: PMID 15716582

338. Fatty Acid Omega Oxidation (C22->W-Ohc22), Endoplasmatic Reticulum
   behenic acid + NADPH + O2 => H2O + NADP+ + W-Hydroxydocosanoicacid  (endoplasmic reticulum)
   Genes: CYP4F2 and CYP4F3
   Evidence: PMID 15716582, 19783438

339. Transport of W-Hydroxydocosanoic Acid by Diffusion
   W-Hydroxydocosanoicacid [endoplasmic reticulum] <=> W-Hydroxydocosanoicacid [cytosol]
   Evidence: PMID 10331655, 11478366

340. Fatty Acid Omega Oxidation (W-Ohc22->C22Dc)
   H2O + 2 NAD+ + W-Hydroxydocosanoicacid => 2 H+ + 2 NADH + Docosanedioicacid  (cytosol)
   Genes: ALDH3A2 and ADH5
   Evidence: PMID 15716582

341. Fatty Acid Beta Oxidation (C10:1->C8:0), Peroxisomal
   (2E)-decenoyl-CoA + CoA + H2O + NAD+ => acetyl-CoA + H+ + NADH + octanoyl-CoA  (peroxisome)
   Genes: ACAA1 and EHHADH and HSD17B4
   Evidence: PMID 20558530

342. Fatty Acid Beta Xoidation (C12:1->C10), Peroxisomal
   (2E)-dodecenoyl-CoA + CoA + H2O + NAD+ => acetyl-CoA + decanoyl-CoA + H+ + NADH  (peroxisome)
   Genes: ACAA1 and EHHADH and HSD17B4
   Evidence: PMID 10709653, 11296696, 11330072, 16766224

343. Fatty Acid Alpha Oxidation (2-Hydroxyphytanoyl Coenzyme A) (NADP), Peroxisomal
   2-hydroxyphytanoyl-CoA + H2O + NADP+ => formyl-CoA + 2 H+ + NADPH + pristanic acid  (peroxisome)
   Genes: ALDH3A2 and HACL1
   Evidence: PMID 11356164, 8144536

344. Fatty Acid Alpha Oxidation (2-Hydroxyphytanoyl Coenzyme A) (NAD), Peroxisomal
   2-hydroxyphytanoyl-CoA + H2O + NAD+ => formyl-CoA + 2 H+ + NADH + pristanic acid  (peroxisome)
   Genes: ALDH3A2 and HACL1
   Evidence: PMID 11591435 Closed in the default model.

345. Fatty Acid Omega Oxidation (C16->W-Ohc16), Endoplasmatic Reticulum
   H+ + NADPH + O2 + palmitate => H2O + NADP+ + 16-hydroxyhexadecanoic acid  (endoplasmic reticulum)
   Genes: CYP4F2 and CYP4F3
   Evidence: PMID 4703570, 9827430, 15060085 Closed in the default model.

346. Transport of W-Hydroxypalmitic Acid by Diffusion
   16-hydroxyhexadecanoic acid [endoplasmic reticulum] => 16-hydroxyhexadecanoic acid [cytosol]
   Evidence: PMID 10331655, 11478366 Closed in the default model.

347. Fatty Acid Omega Oxidation (W-Ohc16->C16Dc)
   16-hydroxyhexadecanoic acid + H2O + 2 NAD+ => 3 H+ + 2 NADH + Hexadecanediocacid  (cytosol)
   Genes: ALDH3A2 and ADH5
   Evidence: PMID 15060085, 4062873

348. Transport of Hexadecanedioc Acid by Diffusion
   Hexadecanediocacid [cytosol] <=> Hexadecanediocacid [endoplasmic reticulum]
   Evidence: PMID 10331655, 11478366

349. Fatty Acid Activation (C16Dc), Endoplasmatic Reticulum
   ATP + CoA + Hexadecanediocacid => AMP + PPi + Hexadecanedioyl Coenzyme A  (endoplasmic reticulum)
   Genes: ACSL5
   Evidence: PMID 15060085, 4062873

350. Transport of Hexadecanedioyl Coa
   Hexadecanedioyl Coenzyme A [endoplasmic reticulum] <=> Hexadecanedioyl Coenzyme A [cytosol]
   Genes: DBI
   Evidence: PMID 20511713, 11859412, 16908521, 8001684

351. Transport of Hexadecanedioyl Coa
   Hexadecanedioyl Coenzyme A [endoplasmic reticulum] => Hexadecanedioyl Coenzyme A [peroxisome]
   Genes: DBI
   Evidence: PMID 20511713, 11859412, 16908521, 8001684

352. Fatty Acid Beta Oxidation (C16Dc->C14Dc), Peroxisomal
   CoA + H2O + NAD+ + O2 + Hexadecanedioyl Coenzyme A => acetyl-CoA + H+ + H2O2 + NADH + Tetradecanedioyl Coenzyme A  (peroxisome)
   Genes: ACAA1 and EHHADH and HSD17B4 and ACOX1
   Evidence: PMID 15060085, 9827430

353. Fatty Acid Beta Oxidation (C14Dc->C12Dc), Peroxisomal
   CoA + H2O + NAD+ + O2 + Tetradecanedioyl Coenzyme A => acetyl-CoA + H+ + H2O2 + NADH + Dodecanedioyl Coenzyme A  (peroxisome)
   Genes: ACAA1 and EHHADH and HSD17B4 and ACOX1
   Evidence: PMID 15060085, 9827430, 12651823

354. Thioesterification of Dodecanedioyl Coenzyme A for Release into Cytosol
   H2O + Dodecanedioyl Coenzyme A => CoA + H+ + Dodecanedioic Acid  (peroxisome)
   Genes: ACOT8
   Evidence: PMID 15007068, 18538142, 16141203

355. Transport of Dodecanedioic Acid by Diffusion
   Dodecanedioic Acid [peroxisome] <=> Dodecanedioic Acid [cytosol]
   Evidence: PMID 20086080, 16829065, 19801636, 10446294

356. Activation of Dodecanedioic Acid
   ATP + CoA + Dodecanedioic Acid => AMP + PPi + Dodecanedioyl Coenzyme A  (cytosol)
   Evidence: PMID 16103133 Closed in the default model.

357. Fatty Acid Beta Oxidation (C12Dc->C10Dc), Peroxisomal
   CoA + H2O + NAD+ + O2 + Dodecanedioyl Coenzyme A => acetyl-CoA + H+ + H2O2 + NADH + Sebacoyl Coenzyme A  (peroxisome)
   Genes: ACAA1 and EHHADH and HSD17B4 and ACOX1
   Evidence: PMID 15060085, 9827430, 20543534

358. Fatty Acid Beta Oxidation (C10Dc->C8Dc)
   CoA + H2O + NAD+ + O2 + Sebacoyl Coenzyme A => acetyl-CoA + H+ + H2O2 + NADH + Suberyl Coenzyme A  (peroxisome)
   Genes: ACAA1 and EHHADH and HSD17B4 and ACOX1
   Evidence: PMID 15060085, 9827430 Closed in the default model.

359. Fatty Acid Beta Oxidation (C8Dc->C6Dc), Peroxisomal
   CoA + H2O + NAD+ + O2 + Suberyl Coenzyme A => acetyl-CoA + H+ + H2O2 + NADH + Adipoyl Coenzyme A  (peroxisome)
   Genes: ACAA1 and EHHADH and HSD17B4 and ACOX1
   Evidence: PMID 15060085, 9827430 Closed in the default model.

360. Production of Adipoyl Carnitine
   L-carnitine + Adipoyl Coenzyme A <=> CoA + Adipoyl Carnitine  (peroxisome)
   Genes: CROT
   Evidence: PMID 15060085, 18264800, 20560540

361. Thioesterification of Adipoyl Coenzyme A for Release into Cytosol
   H2O + Adipoyl Coenzyme A => CoA + H+ + Adipic Acid  (peroxisome)
   Genes: ACOT8
   Evidence: PMID 15007068, 18538142, 16141203

362. Transport into Cytosol (Diffusion)
   Adipic Acid [peroxisome] <=> Adipic Acid [cytosol]
   Evidence: PMID 20086080, 16829065, 19801636, 10446294

363. Activation of Adipic Acid for Formation of Adipoyl Carnitine
   ATP + CoA + Adipic Acid => AMP + PPi + Adipoyl Coenzyme A  (cytosol)
   Evidence: PMID 16103133 Closed in the default model.

364. Fatty Acid Beta Oxidation (C6Dc->C4Dc), Peroxisomal
   CoA + H2O + NAD+ + O2 + Adipoyl Coenzyme A => acetyl-CoA + H+ + H2O2 + NADH + succinyl-CoA  (peroxisome)
   Genes: ACAA1 and EHHADH and HSD17B4 and ACOX1
   Evidence: PMID 15060085, 9827430 Closed in the default model.

365. Production of Succinyl Carnitine
   L-carnitine + succinyl-CoA => CoA + Succinyl Carnitine  (peroxisome)
   Genes: CROT
   Evidence: PMID 15060085, 18264800, 20560540 Closed in the default model.

366. Transport of Succinyl Carnitine into Cytosol
   Succinyl Carnitine [peroxisome] => Succinyl Carnitine [cytosol]
   Genes: SLC25A20
   Evidence: PMID 18264800 Closed in the default model.

367. Thioesterification of Succinyl Coenzyme A for Release into Cytosol
   H2O + succinyl-CoA => CoA + H+ + succinate  (peroxisome)
   Genes: ACOT8 or ACOT4
   Evidence: PMID 15007068, 18538142, 16141203 Closed in the default model.

368. Formation of 3-Hydroxy-Adipoyl Coa, EC 1.3.3.6, 4.2.1.17
   H2O + O2 + Adipoyl Coenzyme A => H2O2 + 3-Hydroxy-Adipoyl Coenzyme A  (peroxisome)
   Genes: (EHHADH and ACOX1) or (ECH1 and ACOX1)
   Evidence: PMID 2739576

369. Formation of 3-Hydroxy-Adipate
   H2O + 3-Hydroxy-Adipoyl Coenzyme A => CoA + H+ + 3-Hydroxy-Adipate  (peroxisome)
   Evidence: PMID 2739576

370. Thioesterification of Suberyl Coenzyme A for Release into Cytosol
   H2O + Suberyl Coenzyme A => CoA + H+ + Suberic Acid  (peroxisome)
   Genes: ACOT8
   Evidence: PMID 15007068, 18538142, 16141203

371. Transport of Suberic Acid into Cytosol (Diffusion)
   Suberic Acid [peroxisome] <=> Suberic Acid [cytosol]
   Evidence: PMID 20086080, 16829065, 19801636, 10446294

372. Activation of Suberic Acid for Formation of Suberyl Carnitine
   ATP + CoA + Suberic Acid => AMP + PPi + Suberyl Coenzyme A  (cytosol)
   Evidence: PMID 16103133 Closed in the default model.

373. Production of Suberyl Carnitine
   L-carnitine + Suberyl Coenzyme A <=> CoA + Suberyl Carnitine  (peroxisome)
   Genes: CROT
   Evidence: PMID 15060085, 18264800, 20560540

374. Formation of 3-Hydoxy-Suberyl Coa, EC 1.3.3.6, 4.2.1.17
   H2O + O2 + Suberyl Coenzyme A => H2O2 + 3-Hydoxy-Suberyl Coenzyme A  (peroxisome)
   Genes: (EHHADH and ACOX1) or (ECH1 and ACOX1)

375. Formation of 3-Hydoxy-Suberic Acid
   H2O + 3-Hydoxy-Suberyl Coenzyme A => CoA + H+ + 3-Hydoxy-Suberic Acid  (peroxisome)

376. Production of Sebacoyl Carnitine
   L-carnitine + Sebacoyl Coenzyme A => CoA + Sebacoyl Carnitine  (peroxisome)
   Genes: CROT
   Evidence: PMID 15060085, 18264800, 20560540 Closed in the default model.

377. Transport of Sebacoyl Carnitine into Cytosol
   Sebacoyl Carnitine [peroxisome] => Sebacoyl Carnitine [cytosol]
   Genes: SLC25A20
   Evidence: PMID 18264800 Closed in the default model.

378. Thioesterification of Sebacoylcoa for Release into Cytosol
   H2O + Sebacoyl Coenzyme A => CoA + H+ + Sebacicacid  (peroxisome)
   Genes: ACOT8
   Evidence: PMID 15007068, 18538142, 16141203 Closed in the default model.

379. Transport of Sebacic Acid into Cytosol (Diffusion)
   Sebacicacid [peroxisome] => Sebacicacid [cytosol]
   Evidence: PMID 20086080, 16829065, 19801636, 10446294 Closed in the default model.

380. Formation of 3-Hydroxy-Sebacoyl Coa, EC 1.3.3.6, 4.2.1.17
   H2O + O2 + Sebacoyl Coenzyme A => H2O2 + 3-Hydroxy-Sebacoyl Coenzyme A  (peroxisome)
   Genes: (EHHADH and ACOX1) or (ECH1 and ACOX1)
   Evidence: PMID 8295400, 14708889, 1444166

381. Formation of 3-Hydroxy-Sebacic Acid
   H2O + 3-Hydroxy-Sebacoyl Coenzyme A => CoA + H+ + 3-Hydroxy-Sebacic Acid  (peroxisome)
   Evidence: PMID 8295400, 14708889, 1444166

382. Production of Dodecanedioyl Carnitine
   L-carnitine + Dodecanedioyl Coenzyme A <=> CoA + Dodecanedioyl Carnitine  (peroxisome)
   Genes: CROT
   Evidence: PMID 15060085, 18264800, 20560540

383. Fatty Acid Beta Oxidation (C17->C15), Mitochondrial
   CoA + FAD + H2O + heptadecanoyl-CoA + NAD+ => acetyl-CoA + FADH2 + H+ + NADH + pentadecanoyl-CoA  (mitochondria)
   Genes: ACADVL and HADHA and HADHB
   Evidence: PMID 18391478

384. Beta Oxidation of Long Chain Fatty Acid (Odd Chain), EC 1.3.99.3
   6 CoA + 6 FAD + 6 H2O + 6 NAD+ + pentadecanoyl-CoA => 6 acetyl-CoA + 6 FADH2 + 6 H+ + 6 NADH + propanoyl-CoA  (mitochondria)
   Genes: ACADM or ACADS
   Evidence: PMID 2565344 Closed in the default model.

385. Fatty Acid Beta Oxidation (C15->C13), Mitochondrial
   CoA + FAD + H2O + NAD+ + pentadecanoyl-CoA => acetyl-CoA + FADH2 + H+ + NADH + Tridecanoyl Coenzyme A  (mitochondria)
   Genes: ACADVL and HADHA and HADHB
   Evidence: PMID 18391478

386. Fatty Acid Beta Oxidation (C13->C11), Mitochondrial
   CoA + FAD + H2O + NAD+ + Tridecanoyl Coenzyme A => acetyl-CoA + FADH2 + H+ + NADH + Undecanoyl Coenzyme A  (mitochondria)
   Genes: ACADVL and HADHA and HADHB
   Evidence: PMID 18391478

387. Fatty Acid Beta Oxidation (C11->C9), Mitochondrial
   CoA + FAD + H2O + NAD+ + Undecanoyl Coenzyme A => acetyl-CoA + FADH2 + H+ + NADH + Nonanoyl Coenzyme A  (mitochondria)
   Genes: ACADM and ECHS1 and HADH and ACAA2
   Evidence: PMID 18391478

388. Fatty Acid Beta Oxidation (C9->C7), Mitochondrial
   CoA + FAD + H2O + NAD+ + Nonanoyl Coenzyme A => acetyl-CoA + FADH2 + H+ + NADH + Heptanoyl Coenzyme A  (mitochondria)
   Genes: ACADM and ECHS1 and HADH and ACAA2
   Evidence: PMID 18391478

389. Fatty Acid Beta Oxidation (C7->C5), Mitochondrial
   CoA + FAD + H2O + NAD+ + Heptanoyl Coenzyme A => acetyl-CoA + FADH2 + H+ + NADH + Pentanoyl Coenzyme A  (mitochondria)
   Genes: ACADM and ECHS1 and HADH and ACAA2
   Evidence: PMID 18391478

390. Fatty Acid Beta Oxidation (C5->C3), Mitochondrial
   CoA + FAD + H2O + NAD+ + Pentanoyl Coenzyme A => acetyl-CoA + FADH2 + H+ + NADH + propanoyl-CoA  (mitochondria)
   Genes: ACADS and ECHS1 and HADH and ACAA2
   Evidence: PMID 10200137

391. Fatty Acid Beta Oxidation (C18:2->C16:2), Mitochondrial
   CoA + FAD + H2O + linoleoyl-CoA + NAD+ => acetyl-CoA + FADH2 + H+ + NADH + 7,10-Hexadecadienoyl Coenzyme A  (mitochondria)
   Genes: ACADVL and HADHA and HADHB

392. Fatty Acid Beta Oxidation (C16:2->C14:2), Mitochondrial
   CoA + FAD + H2O + NAD+ + 7,10-Hexadecadienoyl Coenzyme A => acetyl-CoA + FADH2 + H+ + NADH + 5,8-Tetradecadienoyl Coenzyme A  (mitochondria)
   Genes: ACADVL and HADHA and HADHB
   Evidence: PMID 20195903, 20490924, 17143551

393. Fatty Acid Beta Oxidation (C18:2->C18:2Oh), Mitochondrial
   FAD + H2O + linoleoyl-CoA => FADH2 + 3-Hydroxyoctadecadienoyl Coenzyme A  (mitochondria)
   Genes: ACADVL and HADHA
   Evidence: PMID 9510849

394. Transport of 3-Hydroxyoctadecadienoyl Coenzyme A from Mitochondria into Cytosol
   3-Hydroxyoctadecadienoyl Coenzyme A [mitochondria] <=> 3-Hydroxyoctadecadienoyl Coenzyme A [cytosol]
   Genes: DBI
   Evidence: PMID 20511713, 11859412, 16908521, 8001684

395. Fatty Acid Beta Oxidation (C22:5->C22:6), Mitochondrial
   (4Z,7Z,10Z,13Z,16Z)-docosapentaenoyl-CoA + FAD => FADH2 + 2,4,7,10,13,16-Docosahexenoyl Coenzyme A  (mitochondria)
   Genes: ACADVL
   Evidence: PMID 17374501

396. Fatty Acid Beta Oxidation (C22:6->C22:5), Mitochondrial
   H+ + NADPH + 2,4,7,10,13,16-Docosahexenoyl Coenzyme A => NADP+ + 3,7,10,13,16-Docosapentenoyl Coenzyme A  (mitochondria)
   Genes: DECR1
   Evidence: PMID 7818482

397. Isomerization (C22:5), Mitochondrial
   3,7,10,13,16-Docosapentenoyl Coenzyme A => 2,7,10,13,16-Docosapentenoyl Coenzyme A  (mitochondria)
   Genes: ECI1
   Evidence: PMID 15351645

398. Fatty Acid Beta Oxidation (C22:5->C20:4), Mitochondrial
   CoA + H2O + NAD+ + 2,7,10,13,16-Docosapentenoyl Coenzyme A => acetyl-CoA + H+ + NADH + 5,8,11,14-Eicosatetraenoyl Coenzyme A  (mitochondria)
   Genes: HADHA and HADHB
   Evidence: PMID 20195903, 20490924, 17143551

399. Fatty Acid Beta Oxidation (C20:4->C18:4), Mitochondrial
   CoA + FAD + H2O + NAD+ + 5,8,11,14-Eicosatetraenoyl Coenzyme A => acetyl-CoA + FADH2 + H+ + NADH + 3,6,9,12-Octadecatetraenoyl Coenzyme A  (mitochondria)
   Genes: ACADVL and HADHA and HADHB
   Evidence: PMID 20195903, 20490924, 17143551

400. Isomerization of (C18:4), Mitochondrial
   3,6,9,12-Octadecatetraenoyl Coenzyme A => 2,6,9,12-Octadecatetraenoyl Coenzyme A  (mitochondria)
   Genes: ECI1
   Evidence: PMID 15351645

401. Fatty Acid Beta Oxidation (C18:4->C16:3), Mitochondrial
   CoA + H2O + NAD+ + 2,6,9,12-Octadecatetraenoyl Coenzyme A => acetyl-CoA + H+ + NADH + 4,7,10-Hexadecatrienoyl Coenzyme A  (mitochondria)
   Genes: HADHA and HADHB
   Evidence: PMID 20195903, 20490924, 17143551

402. Fatty Acid Beta Oxidation (C22:6->C22:7), Mitochondrial
   (4Z,7Z,10Z,13Z,16Z,19Z)-docosahexaenoyl-CoA + FAD => FADH2 + 2,4,7,10,13,16,19-Docosaheptenoyl Coenzyme A  (mitochondria)
   Genes: ACADVL
   Evidence: PMID 17374501

403. Fatty Acid Beta Oxidation (C22:7->C22:6), Mitochondrial
   H+ + NADPH + 2,4,7,10,13,16,19-Docosaheptenoyl Coenzyme A => NADP+ + 3,7,10,13,16,19-Docosahexenoyl Coenzyme A  (mitochondria)
   Genes: DECR1
   Evidence: PMID 7818482

404. Isomerization (C22:6), Mitochondrial
   3,7,10,13,16,19-Docosahexenoyl Coenzyme A => 2,7,10,13,16,19-Docosahexenoyl Coenzyme A  (mitochondria)
   Genes: ECI1
   Evidence: PMID 15351645

405. Fatty Acid Beta Oxidation (C22:6->C20:5), Mitochondrial
   CoA + H2O + NAD+ + 2,7,10,13,16,19-Docosahexenoyl Coenzyme A => acetyl-CoA + H+ + NADH + 5,8,11,14,17-Eicosapentenoyl Coenzyme A  (mitochondria)
   Genes: ACADVL and HADHA and HADHB
   Evidence: PMID 20195903, 20490924, 17143551

406. Fatty Acid Beta Oxidation (C20:5->C18:5), Mitochondrial
   CoA + FAD + H2O + NAD+ + 5,8,11,14,17-Eicosapentenoyl Coenzyme A => acetyl-CoA + FADH2 + H+ + NADH + 3,6,9,12,15-Octadecapentenoyl Coenzyme A  (mitochondria)
   Genes: ACADVL and HADHA and HADHB
   Evidence: PMID 20195903, 20490924, 17143551

407. Isomerization (C18:5), Mitochondrial
   3,6,9,12,15-Octadecapentenoyl Coenzyme A => 2,6,9,12,15-Octadecapentenoyl Coenzyme A  (mitochondria)
   Genes: ECI1
   Evidence: PMID 15351645

408. Fatty Acid Beta Oxidation (C18:5->C16:4), Mitochondrial
   CoA + H2O + NAD+ + 2,6,9,12,15-Octadecapentenoyl Coenzyme A => acetyl-CoA + H+ + NADH + 4,7,10,13-Hexadecatetraenoyl Coenzyme A  (mitochondria)
   Genes: ACADVL and HADHA and HADHB
   Evidence: PMID 20195903, 20490924, 17143551

409. Hydrolysis of 5, 8, 11, 14, 17-Eicosapentenoylcoa to 5, 8, 11, 14, 17-Eicosapentenoic Acid, EC 3.1.2.2
   H2O + 5,8,11,14,17-Eicosapentenoyl Coenzyme A => CoA + H+ + 5,8,11,14,17-Eicosapentenoic Acid  (mitochondria)
   Genes: ACOT7 or ACOT8 or ACOT13 or ACOT2
   Evidence: PMID 11755680 Closed in the default model.

410. Fatty Acid Beta Oxidation (C24:1->C22:1), Peroxisomal
   (15Z)-tetracosenoyl-CoA + CoA + H2O + NAD+ + O2 => acetyl-CoA + H+ + H2O2 + NADH + 13-Docosenoyl Coenzyme A  (peroxisome)
   Genes: ACAA1 and EHHADH and HSD17B4 and ACOX1
   Evidence: PMID 20626744 Closed in the default model.

411. Fatty Acid Beta Oxidation (C22:1->C20:1), Peroxisomal
   CoA + H2O + NAD+ + O2 + 13-Docosenoyl Coenzyme A => acetyl-CoA + H+ + H2O2 + NADH + 11-Eicosenoyl Coenzyme A  (peroxisome)
   Genes: ACAA1 and EHHADH and HSD17B4 and ACOX1
   Evidence: PMID 20626744 Closed in the default model.

412. Fatty Acid Beta Xoidation (C20:1->C18:1), Peroxisomal
   CoA + H2O + NAD+ + O2 + 11-Eicosenoyl Coenzyme A => acetyl-CoA + H+ + H2O2 + NADH + 9-Octadecenoyl Coenzyme A  (peroxisome)
   Genes: ACAA1 and EHHADH and HSD17B4 and ACOX1
   Evidence: PMID 20626744, 3821403 Closed in the default model.

413. Fatty Acid Beta Xoidation (C18:1->C16:1), Peroxisomal
   CoA + H2O + NAD+ + O2 + 9-Octadecenoyl Coenzyme A => acetyl-CoA + H+ + H2O2 + NADH + 7-Hexadecenoyl Coenzyme A  (peroxisome)
   Genes: ACAA1 and EHHADH and HSD17B4 and ACOX1
   Evidence: PMID 10709653, 11296696, 11330072, 16766224, 3821403 Closed in the default model.

414. Fatty Acid Beta Xoidation (C16:1->C14:1), Peroxisomal
   CoA + H2O + NAD+ + O2 + 7-Hexadecenoyl Coenzyme A => acetyl-CoA + H+ + H2O2 + NADH + 5-Tetradecenoyl Coenzyme A  (peroxisome)
   Genes: ACAA1 and EHHADH and HSD17B4 and ACOX1
   Evidence: PMID 10709653, 11296696, 11330072, 16766224 Closed in the default model.

415. Fatty Acid Beta Xoidation (C14:1->C12:1), Peroxisomal
   CoA + H2O + NAD+ + O2 + 5-Tetradecenoyl Coenzyme A => (3Z)-dodecenoyl-CoA + acetyl-CoA + H+ + H2O2 + NADH  (peroxisome)
   Genes: ACAA1 and EHHADH and HSD17B4 and ACOX1
   Evidence: PMID 10709653, 11296696, 11330072, 16766224 Closed in the default model.

416. Fatty Acid Beta Oxidation (C5->C5Oh), Mitochondrial
   3-methylcrotonyl-CoA + H2O => 3-Hydroxyisovaleryl Coenzyme A  (mitochondria)
   Evidence: PMID 8582058

417. Transport of 3-Hydroxyisovalerylcoa from Mitochondria into the Cytosol
   3-Hydroxyisovaleryl Coenzyme A [mitochondria] <=> 3-Hydroxyisovaleryl Coenzyme A [cytosol]
   Genes: DBI
   Evidence: PMID 20511713, 11859412, 16908521, 8001684

418. Fatty Acid Beta Oxidation Trans (C18:2->C16:2), Mitochondrial
   (6Z,9Z)-octadecadienoyl-CoA + CoA + FAD + H2O + NAD+ => acetyl-CoA + FADH2 + H+ + NADH + Trans7,10-Hexadecadienoyl Coenzyme A  (mitochondria)
   Genes: ACADVL and HADHA and HADHB
   Evidence: PMID 20195903, 20490924, 17143551

419. Fatty Acid Beta Oxidation (C16:2->C16:2Oh), Mitochondrial
   FAD + H2O + Trans7,10-Hexadecadienoyl Coenzyme A => FADH2 + 3-Hydroxy Trans7,10-Hexadecadienoyl Coenzyme A  (mitochondria)
   Genes: ACADVL and HADHA
   Evidence: PMID 21281499

420. Transport of 3-Hydroxy Trans7, 10-Hexadecadienoylcoa from Mitochondria into Cytosol
   3-Hydroxy Trans7,10-Hexadecadienoyl Coenzyme A [mitochondria] <=> 3-Hydroxy Trans7,10-Hexadecadienoyl Coenzyme A [cytosol]
   Genes: DBI
   Evidence: PMID 20511713, 11859412, 16908521, 8001684

421. Fatty Acid Beta Oxidation Trans (C16:2->C14:2), Mitochondrial
   CoA + FAD + H2O + NAD+ + Trans7,10-Hexadecadienoyl Coenzyme A => acetyl-CoA + FADH2 + H+ + NADH + Trans5,8Tetradecadienoyl Coenzyme A  (mitochondria)
   Genes: ACADVL and HADHA and HADHB
   Evidence: PMID 20195903, 20490924, 17143551

422. Fatty Acid Beta Oxidation (C14:2->C14:2Oh), Mitochondrial
   FAD + H2O + Trans5,8Tetradecadienoyl Coenzyme A => FADH2 + 3-Hydroxy Trans5,8Tetradecadienoyl Coenzyme A  (mitochondria)
   Genes: ACADVL and HADHA
   Evidence: PMID 21281499

423. Transport of 3-Hydroxytetradeca Dienoyl Coenzyme A from Mitochondria into Cytosol
   3-Hydroxy Trans5,8Tetradecadienoyl Coenzyme A [mitochondria] <=> 3-Hydroxy Trans5,8Tetradecadienoyl Coenzyme A [cytosol]
   Genes: DBI
   Evidence: PMID 20511713, 11859412, 16908521, 8001684

424. Fatty Acid Beta Oxidation Trans (C14:2->C12:2), Mitochondrial
   CoA + FAD + H2O + NAD+ + Trans5,8Tetradecadienoyl Coenzyme A => acetyl-CoA + FADH2 + H+ + NADH + Trans3,6Dodecadienoyl Coenzyme A  (mitochondria)
   Genes: ACADVL and HADHA and HADHB
   Evidence: PMID 20195903, 20490924, 17143551

425. Isomerization Trans (C12:2), Mitochondrial
   Trans3,6Dodecadienoyl Coenzyme A => Trans2,6Dodecadienoyl Coenzyme A  (mitochondria)
   Genes: ECI1
   Evidence: PMID 15351645

426. Fatty Acid Beta Oxidation Trans (C12:2->C10:1), Mitochondrial
   CoA + H2O + NAD+ + Trans2,6Dodecadienoyl Coenzyme A => acetyl-CoA + H+ + NADH + Trans4Decenoyl Coenzyme A  (mitochondria)
   Genes: ECHS1 and HADH and ACAA2
   Evidence: PMID 20195903, 20490924, 17143551

427. Fatty Acid Beta Oxidation Trans (C10:1->C10:2), Mitochondrial
   FAD + Trans4Decenoyl Coenzyme A => FADH2 + Cis2Trans4Decadienoyl Coenzyme A  (mitochondria)
   Genes: ACADM
   Evidence: PMID 15337167

428. Fatty Acid Beta Oxidation Trans (C10:2->C10:1), Mitochondrial
   H+ + NADPH + Cis2Trans4Decadienoyl Coenzyme A => NADP+ + trans-3-decenoyl-CoA  (mitochondria)
   Genes: DECR1
   Evidence: PMID 7818482

429. Hydrolysis of Trans7, 10-Hexadecadienoylcoa to 7Z, 10Z-Hexadecadienoic Acid, EC 3.1.2.2
   H2O + Trans7,10-Hexadecadienoyl Coenzyme A => CoA + H+ + 7Z,10Z-Hexadecadienoic Acid  (mitochondria)
   Genes: ACOT7 or ACOT8 or ACOT13 or ACOT2
   Evidence: PMID 11755680 Closed in the default model.

430. Transport of Glutaryl Coenzyme A from Mitochondria into Cytosol
   glutaryl-CoA [mitochondria] <=> glutaryl-CoA [cytosol]
   Genes: DBI
   Evidence: PMID 20511713, 11859412, 16908521, 8001684

431. Transport of Isovaleryl Coenzyme A from Mitochondria into Cytosol
   isovaleryl-CoA [mitochondria] => isovaleryl-CoA [cytosol]
   Genes: DBI
   Evidence: PMID 20511713, 11859412, 16908521, 8001684

432. Uptake of Vaccenic Acid
   ATP [cytosol] + cis-vaccenic acid [extracellular] + CoA [cytosol] => AMP [cytosol] + PPi [cytosol] + 11-Octadecenoyl Coenzyme A [cytosol]
   Genes: SLC27A5 or SLC27A6 or SLC27A1 or SLC27A2 or SLC27A3 or SLC27A4
   Evidence: PMID 16868315, 17901542, 16357361, 17495600 Closed in the default model.

433. Transport of 3-Hydroxy-Octadecenoyl Carnitine into Extra Cellular Space
   3-Hydroxy-Octadecenoyl Carnitine [cytosol] => 3-Hydroxy-Octadecenoyl Carnitine [extracellular]
   Evidence: PMID 19720082 Closed in the default model.

434. Activation of Succinate
   ATP + CoA + succinate => AMP + PPi + succinyl-CoA  (cytosol)
   Evidence: PMID 16103133 Closed in the default model.

435. Transport of Myristoyl Carnitine into Extra Cellular Space
   tetradecenoylcarnitine(5) [cytosol] => tetradecenoylcarnitine(5) [extracellular]
   Evidence: PMID 19720082 Closed in the default model.

436. Transport of Tetradecenoyl Carnitine into Extra Cellular Space
   Tetradecenoyl Carnitine [cytosol] => Tetradecenoyl Carnitine [extracellular]
   Evidence: PMID 19720082 Closed in the default model.

437. Acylcoa Hydrolase, Cis, Cis-11, 14-Eicosadienoyl Coenzyme A, EC 3.1.2.2
   (11Z,14Z)-eicosadienoyl-CoA + H2O => CoA + H+ + Cis,Cis-11,14-Eicosadienoic Acid  (cytosol)

438. Acylcoa Hydrolase, Cytosolic, EC 3.1.2.2
   H2O + hexanoyl-CoA => CoA + H+ + Hexanoate (N-C6:0)  (cytosol) Closed in the default model.

439. Hydrolysis of Tetradecadienoyl Coenzyme A to Cis-5, 8-Tetradecadienoic Acid, EC 3.1.2.2
   H2O + Tetradecadienoyl Coenzyme A => CoA + H+ + Cia-5,8, Tetradecadienoic Acid  (cytosol) Closed in the default model.

440. Hydrolysis of Fatty Acyl Coenzyme A (14:1)
   H2O + Tetradecenoyl Coenzyme A (N-C14:1) => (9E)-tetradecenoic acid + CoA + H+  (cytosol)
   Genes: ACOT1 Closed in the default model.

441. Formation of Hexanoic Acid
   H2O + hexanoyl-CoA => CoA + H+ + hexanoic acid  (cytosol)
   Evidence: PMID 8371066 Closed in the default model.

442. Formation of 5-Hydroxy-Hexanoate
   H+ + hexanoic acid + NADPH + O2 => H2O + NADP+ + 5-Hydroxyhexanoic Acid  (cytosol)
   Evidence: PMID 8371066 Closed in the default model.

443. Formation of 7-Hydroxy-Octanoate
   H+ + NADPH + O2 + octanoic acid => H2O + NADP+ + 7-Hydroxy-Octanoate  (cytosol)
   Evidence: PMID 8799296, 2094705 Closed in the default model.

444. Formation of Ethylmalonyl Coa
   butyryl-CoA + CO2 => H+ + Ethylmalonyl Coenzyme A  (cytosol)
   Evidence: PMID 500826, 8283379, 22133302, 8725270 Closed in the default model.

445. Formation of Ethylmalonic Acid
   H2O + Ethylmalonyl Coenzyme A => CoA + H+ + Ethylmalonic Acid  (cytosol)
   Evidence: PMID 500826, 8283379, 22133302, 8725270 Closed in the default model.

446. Formation of Methyl-Succinyl Coa, EC 1.1.1.27
   Ethylmalonyl Coenzyme A => Methyl-Succinyl Coenzyme A  (cytosol)
   Evidence: PMID 8799296, 2094705 Closed in the default model.

447. Formation of Methyl-Succinate
   H2O + Methyl-Succinyl Coenzyme A => CoA + H+ + Methyl-Succinate  (cytosol)
   Evidence: PMID 8799296, 2094705 Closed in the default model.

448. Dehydrogenation of Heptadecanoyl Coa, EC 1.3.8.8
   FAD + heptadecanoyl-CoA => FADH2 + Trans-Delta-2-Heptadecanoyl Coenzyme A  (mitochondria)
   Genes: ACADL Closed in the default model.

449. Hydrolysis of Heptadecenoyl Coa, EC 3.1.2.2
   H2O + Trans-Delta-2-Heptadecanoyl Coenzyme A => CoA + H+ + Trans-Delta-2-Heptadecanoic Acid  (mitochondria)
   Genes: ACOT7 or ACOT8 or ACOT13 or ACOT2
   Evidence: PMID 11755680 Closed in the default model.

450. Hydrolysis of Trans, Cis, Cis-2, 11, 14-Eicosatrienoyl Coenzyme A to Trans, Cis, Cis-2, 11, 14-Eicosatrienoic Acid, EC 3.1.2.2
   H2O + trans,cis,cis-2,11,14-eicosatrienoyl-CoA => CoA + H+ + Trans,Cis,Cis-2,11,14-Eicosatrienoic Acid  (cytosol)
   Genes: ACOT7 or ACOT13 or ACOT11 or ACOT1
   Evidence: PMID 11755680 Closed in the default model.

451. Electron Transfer Flavoprotein
   FADH2 + Electron Transfer Flavoprotein Oxidized => FAD + Electron Transfer Flavoprotein Reduced  (mitochondria)
   Genes: ETFB and ETFA
   Evidence: PMID 3170610, 7601336

452. Electron Transfer Flavoprotein-Ubiquinone Oxidoreductase, EC 1.5.5.1
   ubiquinone + Electron Transfer Flavoprotein Reduced => ubiquinol + Electron Transfer Flavoprotein Oxidized  (mitochondria)
   Genes: ETFDH
   Evidence: PMID 10444348, 12049629

453. Peroxisomal Acyl Coenzyme A Thioesterase
   H2O + phytanoyl-CoA => CoA + H+ + Phytanate  (peroxisome)
   Genes: ACOT2
   Evidence: PMID 10944470

454. Fatty Acid Activation (C16Br), Peroxisomal
   ATP + CoA + Phytanate => AMP + phytanoyl-CoA + PPi  (peroxisome)
   Genes: SLC27A2
   Evidence: PMID 11591435

Boundary reactions, extracellular, both ways: Cis,Cis-11,14-Eicosadienoic Acid.